One subsystem of SRR9219900.asm1 (Gibbons-Lab/2021_microbiome_course_data), a genome-scale metabolic model of an organism or community that the file does not name: 5 reactions and 3 genes.
The model file names no subsystems; reactions are grouped by the subsystem or pathway that their identifiers have in BiGG, VMH, KEGG or MetaCyc, so a group may be only a fragment of its pathway.

1. Acetyl-CoA synthase (propionate), EC 6.2.1.17
   ATP + Coenzyme A + Propionate (n-C3:0) -> AMP + Propanoyl-CoA + Diphosphate  (cytosol)
   Genes: k141_175_63 or k141_27_99

2. PACPT_1
   Coenzyme A + Propionyladenylate <-> AMP + Propanoyl-CoA  (cytosol)
   Genes: k141_175_63

3. Propionyl-CoA carboxylase, EC 6.4.1.3
   ATP + Bicarbonate + Propanoyl-CoA -> ADP + H+ + (S)-Methylmalonyl-CoA + Phosphate  (cytosol)
   Genes: k141_44_47

4. APAT_1
   ATP + Propionate (n-C3:0) <-> Propionyladenylate + Diphosphate  (cytosol)
   Genes: k141_175_63

5. (S)-Methylmalonate semialdehyde:NAD+ oxidoreductase (CoA-propanoylating), EC 1.2.1.27
   Coenzyme A + (S)-Methylmalonate semialdehyde + Nicotinamide adenine dinucleotide -> CO2 + Nicotinamide adenine dinucleotide - reduced + Propanoyl-CoA  (cytosol)

Subsystem: Propanoate metabolism